Pathway: Biosynthesis of secondary metabolites - Flavobacterium psychrophilum V3-5 (part 2 of 2)
KEGG pathway fpv01110
Organism: Flavobacterium psychrophilum V3-5 (Prokaryotes > Bacteria > Bacteroidota > Flavobacterium)
Projected from a reference pathway through KEGG orthologs, so not all of it need apply to this organism.

Further reactions
  Indoleglycerol phosphate <=> Indole. Indoleglycerol phosphate <=> Indole + D-Glyceraldehyde 3-phosphate (R02340, EC 4.2.1.20). Catalysed by tryptophan synthase alpha chain: IA03_02535; tryptophan synthase beta chain: IA03_02540.
  L-Methionine <=> S-Adenosyl-L-methionine. Orthophosphate + Diphosphate + S-Adenosyl-L-methionine <=> ATP + L-Methionine + H2O (R00177, EC 2.5.1.6). Catalysed by S-adenosylmethionine synthetase: IA03_01255.
  ADP-glucose <=> Amylose. ADP-glucose + Amylose <=> ADP + Amylose (R02421, EC 2.4.1.21). Catalysed by starch synthase: IA03_00490.
  L-Serine <=> O-Acetyl-L-serine. L-Serine + Acetyl-CoA <=> O-Acetyl-L-serine + CoA (R00586, EC 2.3.1.30). Catalysed by serine O-acetyltransferase: IA03_05980, IA03_06005.
  Ammonia <=> L-Glutamine. ATP + L-Glutamate + Ammonia <=> ADP + Orthophosphate + L-Glutamine (R00253, EC 6.3.1.2). Catalysed by glutamine synthetase: IA03_02730.
  L-Glutamine <=> Carbamoyl phosphate. 2 ATP + L-Glutamine + HCO3- + H2O <=> 2 ADP + Orthophosphate + L-Glutamate + Carbamoyl phosphate (R00575, EC 6.3.5.5). Catalysed by carbamoyl-phosphate synthase large subunit: IA03_09765; carbamoyl-phosphate synthase small subunit: IA03_06295.
  Canthaxanthin <=> Phoenicoxanthin. Canthaxanthin + 2 Reduced ferredoxin + H+ + Oxygen <=> Phoenicoxanthin + 2 Oxidized ferredoxin + H2O (R07568, EC 1.14.15.24). Catalysed by beta-carotene 3-hydroxylase: IA03_06975.
  Phoenicoxanthin <=> Astaxanthin. Phoenicoxanthin + 2 Reduced ferredoxin + H+ + Oxygen <=> Astaxanthin + 2 Oxidized ferredoxin + H2O (R07572, EC 1.14.15.24). Catalysed by beta-carotene 3-hydroxylase: IA03_06975.
  N5-Citryl-D-ornithine + Citrate <=> Staphyloferrin A. N5-Citryl-D-ornithine + Citrate + ATP <=> Staphyloferrin A + AMP + Diphosphate (R12354, EC 6.3.2.57). Catalysed by staphyloferrin A synthase: IA03_12175.
  L-Arogenate <=> L-Phenylalanine. L-Arogenate <=> L-Phenylalanine + H2O + CO2 (R00691, EC 4.2.1.51). Catalysed by prephenate dehydratase: IA03_01165.
  trans,trans-Farnesyl diphosphate <=> di-trans,poly-cis-Undecaprenyl diphosphate. trans,trans-Farnesyl diphosphate + 8 Isopentenyl diphosphate <=> di-trans,poly-cis-Undecaprenyl diphosphate + 8 Diphosphate (R06447, EC 2.5.1.31). Catalysed by undecaprenyl diphosphate synthase: IA03_10325.
  trans,trans-Farnesyl diphosphate <=> all-trans-Octaprenyl diphosphate. trans,trans-Farnesyl diphosphate + 5 Isopentenyl diphosphate <=> all-trans-Octaprenyl diphosphate + 5 Diphosphate (R09248, EC 2.5.1.90). Catalysed by octaprenyl-diphosphate synthase: IA03_10240.
  Acyl-carrier protein + Malonyl-CoA <=> Malonyl-[acyl-carrier protein]. Malonyl-CoA + Acyl-carrier protein <=> CoA + Malonyl-[acyl-carrier protein] (R01626, EC 2.3.1.39). Catalysed by [acyl-carrier-protein] S-malonyltransferase: IA03_02000.
  Acetyl-CoA <=> Malonyl-CoA. ATP + Acetyl-CoA + HCO3- <=> ADP + Orthophosphate + Malonyl-CoA (R00742, EC 6.4.1.2). Catalysed by acetyl-CoA carboxylase, biotin carboxylase subunit: IA03_11790; acetyl-CoA carboxylase carboxyl transferase subunit alpha: IA03_03075; acetyl-CoA carboxylase carboxyl transferase subunit beta: IA03_01550; acetyl-CoA carboxylase biotin carboxyl carrier protein: IA03_11795.
  Acetaldehyde <=> Acetate. Acetaldehyde + NAD+ + H2O <=> Acetate + NADH + H+ (R00710, EC 1.2.1.3). Catalysed by aldehyde dehydrogenase (NAD+): IA03_04170.
  Acetate <=> Acetyl-CoA. ATP + Acetate + CoA <=> AMP + Diphosphate + Acetyl-CoA (R00235, EC 6.2.1.1). Catalysed by acetyl-CoA synthetase: IA03_04420.
  Propanoyl-CoA + Acetyl-CoA <=> 2-Methylacetoacetyl-CoA. Propanoyl-CoA + Acetyl-CoA <=> CoA + 2-Methylacetoacetyl-CoA (R00927, EC 2.3.1.16). Catalysed by acetyl-CoA acyltransferase: IA03_08365.
  Malonyl-CoA <=> Dodecanoyl-[acyl-carrier protein]. Malonyl-CoA + Acetyl-CoA <=> Dodecanoyl-[acyl-carrier protein] (R11671). Catalysed by 3-oxoacyl-[acyl-carrier protein] reductase: IA03_04530, IA03_11305; [acyl-carrier-protein] S-malonyltransferase: IA03_02000.
  L-Aspartate <=> Oxaloacetate. L-Aspartate + 2-Oxoglutarate <=> Oxaloacetate + L-Glutamate (R00355, EC 2.6.1.1). Catalysed by aspartate aminotransferase: IA03_02020, IA03_08210.
  Oxaloacetate <=> Phosphoenolpyruvate. ATP + Oxaloacetate <=> ADP + Phosphoenolpyruvate + CO2 (R00341, EC 4.1.1.49). Catalysed by phosphoenolpyruvate carboxykinase (ATP): IA03_11780.
  Pyruvate <=> Phosphoenolpyruvate. ATP + Pyruvate <=> ADP + Phosphoenolpyruvate (R00200, EC 2.7.1.40). Catalysed by pyruvate kinase: IA03_00925.
  Pyruvate <=> Acetyl-CoA. Pyruvate + CoA + NAD+ <=> Acetyl-CoA + CO2 + NADH + H+ (R00209, EC 1.2.1.104). Catalysed by pyruvate dehydrogenase E1 component subunit alpha: IA03_06665; pyruvate dehydrogenase E1 component subunit beta: IA03_01625; dihydrolipoyl dehydrogenase: IA03_03535, IA03_08415; pyruvate dehydrogenase E2 component (dihydrolipoyllysine-residue acetyltransferase): IA03_06660.
  Sinapyl alcohol <=> Syringyl lignin (R03919, EC 1.11.1.21). Catalysed by catalase-peroxidase: IA03_08390.
  L-Tyrosine <=> 3-(4-Hydroxyphenyl)pyruvate. L-Tyrosine + 2-Oxoglutarate <=> 3-(4-Hydroxyphenyl)pyruvate + L-Glutamate (R00734, EC 2.6.1.1, 2.6.1.9). Catalysed by aspartate aminotransferase: IA03_02020, IA03_08210; histidinol-phosphate aminotransferase: IA03_04500.
  Coniferyl alcohol <=> Guaiacyl lignin (R02596, EC 1.11.1.21). Catalysed by catalase-peroxidase: IA03_08390.
  4-Coumaryl alcohol <=> p-Hydroxyphenyl lignin (R04007, EC 1.11.1.21). Catalysed by catalase-peroxidase: IA03_08390.
  all-trans-Neurosporene <=> beta-Zeacarotene (R04801, EC 5.5.1.19). Catalysed by lycopene beta-cyclase: IA03_06955.
  Dimethylallyl diphosphate <=> tRNA containing 6-isopentenyladenosine. Dimethylallyl diphosphate + tRNA adenine <=> Diphosphate + tRNA containing 6-isopentenyladenosine (R01122, EC 2.5.1.75). Catalysed by tRNA dimethylallyltransferase: IA03_09365.
  L-Valine <=> 3-Methyl-2-oxobutanoic acid. L-Valine + H2O + NAD+ <=> 3-Methyl-2-oxobutanoic acid + Ammonia + NADH + H+ (R01434, EC 1.4.1.9). Catalysed by leucine dehydrogenase: IA03_02665.
  L-Isoleucine <=> (S)-3-Methyl-2-oxopentanoic acid. L-Isoleucine + NAD+ + H2O <=> (S)-3-Methyl-2-oxopentanoic acid + Ammonia + NADH + H+ (R02196, EC 1.4.1.9). Catalysed by leucine dehydrogenase: IA03_02665.
  2-Oxoglutarate <=> Succinyl-CoA. 2-Oxoglutarate + CoA + NAD+ <=> Succinyl-CoA + CO2 + NADH + H+ (R08549, EC 1.2.1.105). Catalysed by 2-oxoglutarate dehydrogenase E1 component: IA03_11945; dihydrolipoyl dehydrogenase: IA03_03535, IA03_08415; 2-oxoglutarate dehydrogenase E2 component (dihydrolipoamide succinyltransferase): IA03_02965, IA03_11950.
  Uroporphyrinogen I <=> Coproporphyrinogen I. Uroporphyrinogen I <=> Coproporphyrinogen I + 4 CO2 (R04972, EC 4.1.1.37). Catalysed by uroporphyrinogen decarboxylase: hemE.
  Heme <=> Heme O. Heme + H2O + trans,trans-Farnesyl diphosphate <=> Heme O + Diphosphate (R07411, EC 2.5.1.141). Catalysed by heme o synthase: IA03_10385.
  Heme O <=> Heme A. Heme O + H2O + 2 Acceptor <=> Heme A + 2 Reduced acceptor (R07412, EC 1.17.99.9). Catalysed by heme a synthase: IA03_07950.
  3-Phospho-D-glycerate <=> 3-Phospho-D-glyceroyl phosphate. ATP + 3-Phospho-D-glycerate <=> ADP + 3-Phospho-D-glyceroyl phosphate (R01512, EC 2.7.2.3). Catalysed by phosphoglycerate kinase: pgk (IA03_00020).
  3-Phospho-D-glycerate <=> 3-Phosphonooxypyruvate. 3-Phospho-D-glycerate + NAD+ <=> 3-Phosphonooxypyruvate + NADH + H+ (R01513, EC 1.1.1.95). Catalysed by D-3-phosphoglycerate dehydrogenase / 2-oxoglutarate reductase: IA03_00255, IA03_03185.
  L-Serine <=> Pyruvate. L-Serine <=> Pyruvate + Ammonia (R00220, EC 4.3.1.17, 4.3.1.19). Catalysed by L-serine dehydratase: IA03_04145; threonine dehydratase: IA03_02195.
  O-Phospho-L-serine <=> 3-Phosphonooxypyruvate. O-Phospho-L-serine + 2-Oxoglutarate <=> 3-Phosphonooxypyruvate + L-Glutamate (R04173, EC 2.6.1.52). Catalysed by phosphoserine aminotransferase: IA03_03190.
  L-Serine <=> L-Cysteine. L-Serine + Hydrogen sulfide <=> L-Cysteine + H2O (R00891, EC 4.2.1.22). Catalysed by cystathionine beta-synthase: IA03_04080, IA03_05710.
  L-Serine <=> L-Cystathionine. L-Serine + L-Homocysteine <=> L-Cystathionine + H2O (R01290, EC 4.2.1.22). Catalysed by cystathionine beta-synthase: IA03_04080, IA03_05710.
  L-Cystathionine <=> L-Cysteine. L-Cystathionine + H2O <=> L-Cysteine + Ammonia + 2-Oxobutanoate (R01001, EC 4.4.1.1). Catalysed by cystathionine gamma-lyase: IA03_01720.
  2-Oxo-5-methylthiopentanoic acid <=> Homomethionine. 2-Oxo-5-methylthiopentanoic acid + L-Amino acid <=> Homomethionine + 2-Oxo acid (R08622, EC 2.6.1.-). Catalysed by branched-chain amino acid aminotransferase: IA03_02220, IA03_08445, IA03_09855.
  2-Phospho-D-glycerate <=> Phosphoenolpyruvate. 2-Phospho-D-glycerate <=> Phosphoenolpyruvate + H2O (R00658, EC 4.2.1.11). Catalysed by enolase 1/2/3: eno (IA03_06285).
  2-Phospho-D-glycerate <=> 3-Phospho-D-glycerate (R01518, EC 5.4.2.12). Catalysed by 2,3-bisphosphoglycerate-independent phosphoglycerate mutase: IA03_10540.
  Ammonia <=> L-Glutamine. L-Glutamine + H2O <=> L-Glutamate + Ammonia (R00256, EC 6.3.5.5). Catalysed by carbamoyl-phosphate synthase large subunit: IA03_09765; carbamoyl-phosphate synthase small subunit: IA03_06295.
  L-Proline <=> (S)-1-Pyrroline-5-carboxylate. L-Proline + NAD+ <=> (S)-1-Pyrroline-5-carboxylate + NADH + H+ (R01248, EC 1.5.1.2). Catalysed by pyrroline-5-carboxylate reductase: IA03_00265.
  L-Proline <=> (S)-1-Pyrroline-5-carboxylate. L-Proline + NADP+ <=> (S)-1-Pyrroline-5-carboxylate + NADPH + H+ (R01251, EC 1.5.1.2). Catalysed by pyrroline-5-carboxylate reductase: IA03_00265.
  L-Proline <=> (S)-1-Pyrroline-5-carboxylate. L-Proline + Quinone <=> (S)-1-Pyrroline-5-carboxylate + Hydroquinone (R01253, EC 1.5.5.2). Catalysed by proline dehydrogenase: IA03_08265.
  Links D-Glyceraldehyde and D-Glycerate. D-Glyceraldehyde + NAD+ + H2O <=> D-Glycerate + NADH + H+ (R01752, EC 1.2.1.3). Catalysed by aldehyde dehydrogenase (NAD+): IA03_04170.
  CDP-diacylglycerol <=> Phosphatidylserine. CDP-diacylglycerol + L-Serine <=> CMP + Phosphatidylserine (R01800, EC 2.7.8.8). Catalysed by CDP-diacylglycerol---serine O-phosphatidyltransferase: IA03_05930.
  Phosphatidylserine <=> Phosphatidylethanolamine. Phosphatidylserine <=> Phosphatidylethanolamine + CO2 (R02055, EC 4.1.1.65). Catalysed by phosphatidylserine decarboxylase: IA03_03040.
  Phosphatidate <=> CDP-diacylglycerol. CTP + Phosphatidate <=> Diphosphate + CDP-diacylglycerol (R01799, EC 2.7.7.41). Catalysed by phosphatidate cytidylyltransferase: IA03_03035.
  Phosphatidate <=> 1-Acyl-sn-glycerol 3-phosphate. Phosphatidate + CoA <=> 1-Acyl-sn-glycerol 3-phosphate + Acyl-CoA (R02241, EC 2.3.1.51). Catalysed by 1-acyl-sn-glycerol-3-phosphate acyltransferase: IA03_00195, IA03_11110.
  1,2-Diacyl-sn-glycerol <=> Phosphatidate. ATP + 1,2-Diacyl-sn-glycerol <=> ADP + Phosphatidate (R02240, EC 2.7.1.107). Catalysed by diacylglycerol kinase (ATP): IA03_07685.
  ADP <=> ATP. ATP + NDP <=> ADP + Nucleoside triphosphate (R00331, EC 2.7.4.6). Catalysed by nucleoside-diphosphate kinase: IA03_06760.
  L-Ornithine <=> L-Glutamate 5-semialdehyde. L-Ornithine + 2-Oxoglutarate <=> L-Glutamate 5-semialdehyde + L-Glutamate (R00667, EC 2.6.1.13). Catalysed by ornithine--oxo-acid transaminase: rocD (IA03_03705).
  sn-Glycerol 3-phosphate <=> Glycerone phosphate. sn-Glycerol 3-phosphate + NAD+ <=> Glycerone phosphate + NADH + H+ (R00842, EC 1.1.1.94). Catalysed by glycerol-3-phosphate dehydrogenase (NAD(P)+): IA03_00640.
  sn-Glycerol 3-phosphate <=> Glycerone phosphate. sn-Glycerol 3-phosphate + NADP+ <=> Glycerone phosphate + NADPH + H+ (R00844, EC 1.1.1.94). Catalysed by glycerol-3-phosphate dehydrogenase (NAD(P)+): IA03_00640.
  D-Ribulose 5-phosphate <=> D-Xylulose 5-phosphate (R01529, EC 5.1.3.1). Catalysed by ribulose-phosphate 3-epimerase: IA03_10085.
  2-Polyprenyl-6-methoxy-1,4-benzoquinone <=> 2-Polyprenyl-3-methyl-6-methoxy-1,4-benzoquinone. 2-Polyprenyl-6-methoxy-1,4-benzoquinone + S-Adenosyl-L-methionine <=> 2-Polyprenyl-3-methyl-6-methoxy-1,4-benzoquinone + S-Adenosyl-L-homocysteine (R08774). Catalysed by demethylmenaquinone methyltransferase / 2-methoxy-6-polyprenyl-1,4-benzoquinol methylase: IA03_01575.
  D-Fructose 6-phosphate <=> D-Fructose 1,6-bisphosphate. ATP + D-Fructose 6-phosphate <=> ADP + D-Fructose 1,6-bisphosphate (R00756, EC 2.7.1.11). Catalysed by 6-phosphofructokinase 1: IA03_07790.
  D-Fructose 1,6-bisphosphate <=> Glycerone phosphate + D-Glyceraldehyde 3-phosphate (R01068, EC 4.1.2.13). Catalysed by fructose-bisphosphate aldolase, class II: IA03_01555.
  D-Glyceraldehyde 3-phosphate <=> Glycerone phosphate (R01015, EC 5.3.1.1). Catalysed by triosephosphate isomerase (TIM): IA03_06865.
  D-Glyceraldehyde 3-phosphate <=> 3-Phospho-D-glyceroyl phosphate. D-Glyceraldehyde 3-phosphate + Orthophosphate + NAD+ <=> 3-Phospho-D-glyceroyl phosphate + NADH + H+ (R01061, EC 1.2.1.12). Catalysed by glyceraldehyde 3-phosphate dehydrogenase (phosphorylating): IA03_05820, IA03_07070, IA03_07785.
  D-Glyceraldehyde 3-phosphate + D-Fructose 6-phosphate <=> D-Erythrose 4-phosphate + D-Xylulose 5-phosphate. D-Fructose 6-phosphate + D-Glyceraldehyde 3-phosphate <=> D-Erythrose 4-phosphate + D-Xylulose 5-phosphate (R01067, EC 2.2.1.1). Catalysed by transketolase: IA03_03410, IA03_03415.
  D-Glyceraldehyde 3-phosphate + Sedoheptulose 7-phosphate <=> D-Xylulose 5-phosphate + D-Ribose 5-phosphate. Sedoheptulose 7-phosphate + D-Glyceraldehyde 3-phosphate <=> D-Ribose 5-phosphate + D-Xylulose 5-phosphate (R01641, EC 2.2.1.1). Catalysed by transketolase: IA03_03410, IA03_03415.
  D-Ribose 5-phosphate <=> 5-Phospho-alpha-D-ribose 1-diphosphate. ATP + D-Ribose 5-phosphate <=> AMP + 5-Phospho-alpha-D-ribose 1-diphosphate (R01049, EC 2.7.6.1). Catalysed by ribose-phosphate pyrophosphokinase: IA03_00670.
  D-Ribose 5-phosphate <=> D-Ribulose 5-phosphate (R01056, EC 5.3.1.6). Catalysed by ribose 5-phosphate isomerase B: IA03_12360.
  D-Glyceraldehyde 3-phosphate + Sedoheptulose 7-phosphate <=> D-Erythrose 4-phosphate + D-Fructose 6-phosphate. Sedoheptulose 7-phosphate + D-Glyceraldehyde 3-phosphate <=> D-Erythrose 4-phosphate + D-Fructose 6-phosphate (R08575, EC 2.2.1.2). Catalysed by transaldolase: IA03_04950.
  D-Fructose 6-phosphate <=> D-Fructose 1,6-bisphosphate. D-Fructose 1,6-bisphosphate + H2O <=> D-Fructose 6-phosphate + Orthophosphate (R00762, EC 3.1.3.11). Catalysed by fructose-1,6-bisphosphatase I: IA03_01425.
  2-Oxoadipate <=> Glutaryl-CoA. 2-Oxoadipate + CoA + NAD+ <=> Glutaryl-CoA + CO2 + NADH + H+ (R01933, EC 1.2.1.-). Catalysed by dihydrolipoyl dehydrogenase: IA03_03535, IA03_08415; 2-oxoglutarate dehydrogenase E2 component (dihydrolipoamide succinyltransferase): IA03_02965, IA03_11950.
  Glutaryl-CoA <=> Crotonoyl-CoA. Glutaryl-CoA + Electron-transferring flavoprotein <=> Crotonoyl-CoA + Reduced electron-transferring flavoprotein + CO2 (R02488, EC 1.3.8.6). Catalysed by glutaryl-CoA dehydrogenase: IA03_01685.
  Indole <=> L-Tryptophan. L-Serine + Indole <=> L-Tryptophan + H2O (R00674, EC 4.2.1.20). Catalysed by tryptophan synthase alpha chain: IA03_02535; tryptophan synthase beta chain: IA03_02540.
  L-Arginine <=> Agmatine. L-Arginine <=> Agmatine + CO2 (R00566, EC 4.1.1.19). Catalysed by arginine decarboxylase: IA03_08280.
  Agmatine <=> Putrescine. Agmatine + H2O <=> Putrescine + Urea (R01157, EC 3.5.3.11). Catalysed by agmatinase: IA03_10925.
  Isocitrate <=> Oxalosuccinate. Isocitrate + NADP+ <=> Oxalosuccinate + NADPH + H+ (R01899, EC 1.1.1.42). Catalysed by isocitrate dehydrogenase: IA03_09130.
  Oxalosuccinate <=> 2-Oxoglutarate. Oxalosuccinate <=> 2-Oxoglutarate + CO2 (R00268, EC 1.1.1.42). Catalysed by isocitrate dehydrogenase: IA03_09130.
  (S)-Malate <=> Oxaloacetate. (S)-Malate + Quinone <=> Oxaloacetate + Hydroquinone (R00361, EC 1.1.5.4). Catalysed by malate dehydrogenase (quinone): IA03_08500.
  (S)-Malate <=> Fumarate. (S)-Malate <=> Fumarate + H2O (R01082, EC 4.2.1.2). Catalysed by fumarate hydratase, class II: fumC (IA03_07750).
  D-Glucose 1-phosphate <=> alpha-D-Glucose 6-phosphate (R00959, EC 5.4.2.2). Catalysed by phosphoglucomutase: IA03_05405.
  alpha-D-Glucose 6-phosphate <=> beta-D-Glucose 6-phosphate (R02739, EC 5.3.1.9). Catalysed by glucose-6-phosphate isomerase: pgi (IA03_00660).
  alpha-D-Glucose 6-phosphate <=> beta-D-Fructose 6-phosphate (R02740, EC 5.3.1.9). Catalysed by glucose-6-phosphate isomerase: pgi.
  alpha-D-Glucose 6-phosphate <=> D-Fructose 6-phosphate (R13199, EC 5.3.1.9). Catalysed by glucose-6-phosphate isomerase: pgi.
  D-Glucose 1-phosphate <=> D-Glucose 6-phosphate (R08639, EC 5.4.2.2). Catalysed by phosphoglucomutase: IA03_05405.
  D-Glucose 6-phosphate <=> D-Fructose 6-phosphate (R00771, EC 5.3.1.9). Catalysed by glucose-6-phosphate isomerase: pgi.
  Succinate <=> Succinyl-CoA. ATP + Succinate + CoA <=> ADP + Orthophosphate + Succinyl-CoA (R00405, EC 6.2.1.5). Catalysed by succinyl-CoA synthetase alpha subunit: IA03_04565; succinyl-CoA synthetase beta subunit: sucC (IA03_04250).
  Succinate <=> Fumarate. Quinone + Succinate <=> Hydroquinone + Fumarate (R02164, EC 1.3.5.1). Catalysed by succinate dehydrogenase flavoprotein subunit: sdhA (IA03_00410); succinate dehydrogenase iron-sulfur subunit: IA03_00420; succinate dehydrogenase cytochrome b subunit: IA03_00405.
  L-Threonine <=> Glycine. L-Threonine <=> Glycine + Acetaldehyde (R00751, EC 4.1.2.48). Catalysed by threonine aldolase: IA03_04095.
  L-Threonine <=> 2-Oxobutanoate. L-Threonine <=> 2-Oxobutanoate + Ammonia (R00996, EC 4.3.1.19). Catalysed by threonine dehydratase: IA03_02195.
  Links Echinenone and 3'-Hydroxyechinenone. Echinenone + 2 Reduced ferredoxin + H+ + Oxygen <=> 3'-Hydroxyechinenone + 2 Oxidized ferredoxin + H2O (R07561, EC 1.14.15.24). Catalysed by beta-carotene 3-hydroxylase: IA03_06975.
  Links 3'-Hydroxyechinenone and Adonixanthin. 3'-Hydroxyechinenone + 2 Reduced ferredoxin + H+ + Oxygen <=> Adonixanthin + 2 Oxidized ferredoxin + H2O (R07569, EC 1.14.15.24). Catalysed by beta-carotene 3-hydroxylase: IA03_06975.
  Echinenone <=> 3-Hydroxyechinenone. Echinenone + 2 Reduced ferredoxin + H+ + Oxygen <=> 3-Hydroxyechinenone + 2 Oxidized ferredoxin + H2O (R07562, EC 1.14.15.24). Catalysed by beta-carotene 3-hydroxylase: IA03_06975.
  3-Hydroxyechinenone <=> Adonixanthin. 3-Hydroxyechinenone + 2 Reduced ferredoxin + H+ + Oxygen <=> Adonixanthin + 2 Oxidized ferredoxin + H2O (R07570, EC 1.14.15.24). Catalysed by beta-carotene 3-hydroxylase: IA03_06975.
  Penicillin <=> 6-Aminopenicillanate. Penicillin + H2O <=> Carboxylate + 6-Aminopenicillanate (R02170, EC 3.5.1.11). Catalysed by penicillin G amidase: IA03_10920.
  Fe-coproporphyrin III <=> Coproporphyrin III. Fe-coproporphyrin III + 2 H+ <=> Coproporphyrin III + Fe2+ (R11329, EC 4.99.1.9). Catalysed by protoporphyrin/coproporphyrin ferrochelatase: IA03_00165.
  Aminofructose 6-phosphate <=> Iminoerythrose 4-phosphate. Aminofructose 6-phosphate + D-Ribose 5-phosphate <=> Iminoerythrose 4-phosphate + Sedoheptulose 7-phosphate (R06590, EC 2.2.1.1). Catalysed by transketolase: IA03_03410, IA03_03415.
  AMP <=> ADP. ATP + AMP <=> 2 ADP (R00127, EC 2.7.4.3). Catalysed by adenylate kinase: IA03_06540.
  IMP <=> 1-(5'-Phosphoribosyl)-5-formamido-4-imidazolecarboxamide. IMP + H2O <=> 1-(5'-Phosphoribosyl)-5-formamido-4-imidazolecarboxamide (R01127, EC 3.5.4.10). Catalysed by phosphoribosylaminoimidazolecarboxamide formyltransferase / IMP cyclohydrolase: IA03_11985.
  IMP <=> Xanthosine 5'-phosphate. IMP + NAD+ + H2O <=> Xanthosine 5'-phosphate + NADH + H+ (R01130, EC 1.1.1.205). Catalysed by IMP dehydrogenase: IA03_08835.
  Xanthosine 5'-phosphate <=> Xanthine. Xanthosine 5'-phosphate + Diphosphate <=> Xanthine + 5-Phospho-alpha-D-ribose 1-diphosphate (R02142, EC 2.4.2.8). Catalysed by hypoxanthine phosphoribosyltransferase: IA03_06545.
  Xanthosine 5'-phosphate <=> Xanthosine. Xanthosine 5'-phosphate + H2O <=> Xanthosine + Orthophosphate (R02719, EC 3.1.3.5). Catalysed by 5'-nucleotidase: IA03_08935; 5'/3'-nucleotidase: IA03_11555.
  Xanthosine <=> Xanthine. Xanthosine + Orthophosphate <=> Xanthine + alpha-D-Ribose 1-phosphate (R02297, EC 2.4.2.1). Catalysed by purine-nucleoside phosphorylase: IA03_07080.
  L-Asparagine <=> L-Aspartate. L-Asparagine + H2O <=> L-Aspartate + Ammonia (R00485, EC 3.5.1.1). Catalysed by L-asparaginase: IA03_11335; L-asparaginase / beta-aspartyl-peptidase: IA03_05260.
  L-Asparagine <=> L-Aspartate. ATP + L-Aspartate + L-Glutamine + H2O <=> AMP + Diphosphate + L-Asparagine + L-Glutamate (R00578, EC 6.3.5.4). Catalysed by asparagine synthase (glutamine-hydrolysing): IA03_02630, IA03_09810.
  5-Phosphoribosylamine <=> 5-Phospho-alpha-D-ribose 1-diphosphate. 5-Phosphoribosylamine + Diphosphate + L-Glutamate <=> L-Glutamine + 5-Phospho-alpha-D-ribose 1-diphosphate + H2O (R01072, EC 2.4.2.14). Catalysed by amidophosphoribosyltransferase: IA03_00880.
  L-Leucine <=> 4-Methyl-2-oxopentanoate. L-Leucine + H2O + NAD+ <=> 4-Methyl-2-oxopentanoate + Ammonia + NADH + H+ (R01088, EC 1.4.1.9). Catalysed by leucine dehydrogenase: IA03_02665.
  L-Leucine <=> 4-Methyl-2-oxopentanoate. L-Leucine + 2-Oxoglutarate <=> 4-Methyl-2-oxopentanoate + L-Glutamate (R01090, EC 2.6.1.42). Catalysed by branched-chain amino acid aminotransferase: IA03_02220, IA03_08445, IA03_09855.
  Butanoyl-CoA <=> Crotonoyl-CoA. Butanoyl-CoA + NAD+ <=> Crotonoyl-CoA + NADH + H+ (R01171, EC 1.3.1.44). Catalysed by enoyl-[acyl-carrier protein] reductase / trans-2-enoyl-CoA reductase (NAD+): IA03_08980.
  N-Acetylornithine <=> N-Acetyl-L-glutamate 5-semialdehyde. N-Acetylornithine + 2-Oxoglutarate <=> N-Acetyl-L-glutamate 5-semialdehyde + L-Glutamate (R02283, EC 2.6.1.11). Catalysed by acetylornithine/N-succinyldiaminopimelate aminotransferase: IA03_08595.
  (S)-3-Hydroxybutanoyl-CoA <=> Crotonoyl-CoA. (S)-3-Hydroxybutanoyl-CoA <=> Crotonoyl-CoA + H2O (R03026, EC 4.2.1.150). Catalysed by short-chain-enoyl-CoA hydratase: IA03_00180.
  5-Phosphoribosylamine <=> 5'-Phosphoribosylglycinamide. ATP + 5-Phosphoribosylamine + Glycine <=> ADP + Orthophosphate + 5'-Phosphoribosylglycinamide (R04144, EC 6.3.4.13). Catalysed by phosphoribosylamine---glycine ligase: IA03_12275.
  5'-Phosphoribosylglycinamide <=> 5'-Phosphoribosyl-N-formylglycinamide. 10-Formyltetrahydrofolate + 5'-Phosphoribosylglycinamide <=> Tetrahydrofolate + 5'-Phosphoribosyl-N-formylglycinamide (R04325, EC 2.1.2.2). Catalysed by phosphoribosylglycinamide formyltransferase 1: IA03_00895.
  5'-Phosphoribosyl-N-formylglycinamide <=> 2-(Formamido)-N1-(5'-phosphoribosyl)acetamidine. ATP + 5'-Phosphoribosyl-N-formylglycinamide + L-Glutamine + H2O <=> ADP + Orthophosphate + 2-(Formamido)-N1-(5'-phosphoribosyl)acetamidine + L-Glutamate (R04463, EC 6.3.5.3). Catalysed by phosphoribosylformylglycinamidine synthase: IA03_03480.
  2-(Formamido)-N1-(5'-phosphoribosyl)acetamidine <=> Aminoimidazole ribotide. ATP + 2-(Formamido)-N1-(5'-phosphoribosyl)acetamidine <=> ADP + Orthophosphate + Aminoimidazole ribotide (R04208, EC 6.3.3.1). Catalysed by phosphoribosylformylglycinamidine cyclo-ligase: IA03_03425.
  Aminoimidazole ribotide <=> 5-Carboxyamino-1-(5-phospho-D-ribosyl)imidazole. ATP + Aminoimidazole ribotide + HCO3- <=> ADP + Orthophosphate + 5-Carboxyamino-1-(5-phospho-D-ribosyl)imidazole (R07404, EC 6.3.4.18). Catalysed by 5-(carboxyamino)imidazole ribonucleotide synthase: IA03_06555.
  5-Carboxyamino-1-(5-phospho-D-ribosyl)imidazole <=> 1-(5-Phospho-D-ribosyl)-5-amino-4-imidazolecarboxylate (R07405, EC 5.4.99.18). Catalysed by 5-(carboxyamino)imidazole ribonucleotide mutase: IA03_06560.
  1-(5-Phospho-D-ribosyl)-5-amino-4-imidazolecarboxylate <=> 1-(5'-Phosphoribosyl)-5-amino-4-(N-succinocarboxamide)-imidazole. ATP + 1-(5-Phospho-D-ribosyl)-5-amino-4-imidazolecarboxylate + L-Aspartate <=> ADP + Orthophosphate + 1-(5'-Phosphoribosyl)-5-amino-4-(N-succinocarboxamide)-imidazole (R04591, EC 6.3.2.6). Catalysed by phosphoribosylaminoimidazole-succinocarboxamide synthase: IA03_05110.
  1-(5'-Phosphoribosyl)-5-amino-4-(N-succinocarboxamide)-imidazole <=> 1-(5'-Phosphoribosyl)-5-amino-4-imidazolecarboxamide. 1-(5'-Phosphoribosyl)-5-amino-4-(N-succinocarboxamide)-imidazole <=> Fumarate + 1-(5'-Phosphoribosyl)-5-amino-4-imidazolecarboxamide (R04559, EC 4.3.2.2). Catalysed by adenylosuccinate lyase: IA03_08760.
  1-(5'-Phosphoribosyl)-5-amino-4-imidazolecarboxamide <=> 1-(5'-Phosphoribosyl)-5-formamido-4-imidazolecarboxamide. 10-Formyltetrahydrofolate + 1-(5'-Phosphoribosyl)-5-amino-4-imidazolecarboxamide <=> Tetrahydrofolate + 1-(5'-Phosphoribosyl)-5-formamido-4-imidazolecarboxamide (R04560, EC 2.1.2.3). Catalysed by phosphoribosylaminoimidazolecarboxamide formyltransferase / IMP cyclohydrolase: IA03_11985.
  5'-Phosphoribosylglycinamide <=> 5'-Phosphoribosyl-N-formylglycinamide. Formate + ATP + 5'-Phosphoribosylglycinamide <=> ADP + Orthophosphate + 5'-Phosphoribosyl-N-formylglycinamide (R06974, EC 6.3.1.21). Catalysed by phosphoribosylglycinamide formyltransferase 2: purT (IA03_02015).
  2-Octaprenyl-6-methoxy-1,4-benzoquinone <=> 2-Octaprenyl-3-methyl-6-methoxy-1,4-benzoquinone. 2-Octaprenyl-6-methoxy-1,4-benzoquinone + S-Adenosyl-L-methionine <=> 2-Octaprenyl-3-methyl-6-methoxy-1,4-benzoquinone + S-Adenosyl-L-homocysteine (R04990). Catalysed by demethylmenaquinone methyltransferase / 2-methoxy-6-polyprenyl-1,4-benzoquinol methylase: IA03_01575.
  UDP-glucose <=> Amylose. UDP-glucose + Amylose <=> UDP + Amylose (R00292, EC 2.4.1.11). Catalysed by glycogen synthase: IA03_06000.
  (S)-3-Methyl-2-oxopentanoic acid + Enzyme N6-(lipoyl)lysine <=> [Dihydrolipoyllysine-residue (2-methylpropanoyl)transferase] S-(2-methylbutanoyl)dihydrolipoyllysine + CO2 (R04225, EC 1.2.4.4). Catalysed by 2-oxoisovalerate dehydrogenase E1 component: IA03_04850.
  Enzyme N6-(dihydrolipoyl)lysine + NAD+ <=> Enzyme N6-(lipoyl)lysine + NADH + H+ (R07618, EC 1.8.1.4). Catalysed by dihydrolipoyl dehydrogenase: IA03_03535, IA03_08415.

Modules complete in this genome
  Valine/isoleucine biosynthesis, pyruvate => valine / 2-oxobutanoate => isoleucine (M00019)
  Tryptophan biosynthesis, chorismate => tryptophan (M00023)
  C10-C20 isoprenoid biosynthesis, bacteria (M00364)
  Histidine biosynthesis, PRPP => histidine (M00026)
  Pantothenate biosynthesis, valine/L-aspartate => pantothenate (M00119)
  Heme biosynthesis, plants and bacteria, glutamate => heme (M00121)
  dTDP-L-Rha biosynthesis, Glc-1P => dTDP-L-Rha (M00793)
  Zeaxanthin biosynthesis, lycopene => beta-carotene => zeaxanthin (M01045)

Related pathways
  Glycolysis / Gluconeogenesis; Citrate cycle (TCA cycle); Pentose phosphate pathway; Ascorbate and aldarate metabolism; Ubiquinone and other terpenoid-quinone biosynthesis; Arginine biosynthesis; Purine metabolism; Alanine, aspartate and glutamate metabolism; Glycine, serine and threonine metabolism; Monobactam biosynthesis; Cysteine and methionine metabolism; Valine, leucine and isoleucine degradation; Valine, leucine and isoleucine biosynthesis; Lysine biosynthesis; Histidine metabolism; Tryptophan metabolism; Phenylalanine, tyrosine and tryptophan biosynthesis; Novobiocin biosynthesis; Cyanoamino acid metabolism; Starch and sucrose metabolism; Streptomycin biosynthesis; Polyketide sugar unit biosynthesis; Acarbose and validamycin biosynthesis; Glycerophospholipid metabolism; alpha-Linolenic acid metabolism; Glyoxylate and dicarboxylate metabolism; Butanoate metabolism; Riboflavin metabolism; Pantothenate and CoA biosynthesis; Porphyrin metabolism; Terpenoid backbone biosynthesis; Carotenoid biosynthesis
